Glycine, serine and threonine metabolism - Pseudomonas sp. UW4
KEGG pathway ppuu00260
Organism: Pseudomonas sp. UW4 (Prokaryotes > Bacteria > other Gammaproteobacteria > Pseudomonas)
Genes are placed on KEGG's reference pathway by orthology. The organism may not use every step.
Class: Metabolism > Amino acid metabolism

[Betaine degradation, bacteria, betaine => pyruvate (module M00975, complete in this genome)]
Step 1: Betaine => N,N-Dimethylglycine. Betaine + NADH + H+ + Oxygen <=> N,N-Dimethylglycine + NAD+ + Formaldehyde + H2O (R13016, EC 1.14.13.251). Catalysed by glycine betaine monooxygenase A: PputUW4_05019; glycine betaine monooxygenase B: PputUW4_05018.
Step 2: N,N-Dimethylglycine => Sarcosine. N,N-Dimethylglycine + 2 Oxidized ferredoxin + H2O <=> Sarcosine + Formaldehyde + 2 Reduced ferredoxin + 2 H+ (R13028, EC 1.5.7.3). Catalysed by N,N-dimethylglycine/sarcosine dehydrogenase: PputUW4_05025; N,N-dimethylglycine/sarcosine dehydrogenase ferredoxin subunit: PputUW4_05024; N,N-dimethylglycine/sarcosine catabolism electron transfer flavoprotein subunit alpha: etfA3 (PputUW4_05023); N,N-dimethylglycine/sarcosine catabolism electron transfer flavoprotein subunit beta: etfB3 (PputUW4_05022).
Step 3: Sarcosine => Glycine. Sarcosine + H2O + Oxygen <=> Glycine + Formaldehyde + Hydrogen peroxide (R00610, EC 1.5.3.1). Catalysed by sarcosine oxidase: PputUW4_03843; sarcosine oxidase, subunit alpha: soxA (PputUW4_05009); sarcosine oxidase, subunit beta: soxB (PputUW4_05011); sarcosine oxidase, subunit delta: soxD (PputUW4_05010); sarcosine oxidase, subunit gamma: soxG (PputUW4_05008). Alternatively: Sarcosine + Tetrahydrofolate + Oxygen <=> Glycine + 5,10-Methylenetetrahydrofolate + Hydrogen peroxide (R12967, EC 1.5.3.24). Catalysed by sarcosine oxidase, subunit alpha: soxA; sarcosine oxidase, subunit beta: soxB; sarcosine oxidase, subunit delta: soxD; sarcosine oxidase, subunit gamma: soxG. Alternatively: Sarcosine + 2 Oxidized ferredoxin + H2O <=> Glycine + Formaldehyde + 2 Reduced ferredoxin + 2 H+ (R13029, EC 1.5.7.3). Catalysed by N,N-dimethylglycine/sarcosine dehydrogenase: PputUW4_05025; N,N-dimethylglycine/sarcosine dehydrogenase ferredoxin subunit: PputUW4_05024; N,N-dimethylglycine/sarcosine catabolism electron transfer flavoprotein subunit alpha: etfA3; N,N-dimethylglycine/sarcosine catabolism electron transfer flavoprotein subunit beta: etfB3.
Step 4: Glycine <=> L-Serine. 5,10-Methylenetetrahydrofolate + Glycine + H2O <=> Tetrahydrofolate + L-Serine (R00945, EC 2.1.2.1). Catalysed by glycine hydroxymethyltransferase: glyA1 (PputUW4_01863), glyA2 (PputUW4_04696), glyA3 (PputUW4_05012).
Step 5: L-Serine => Pyruvate. L-Serine <=> Pyruvate + Ammonia (R00220, EC 4.3.1.17, 4.3.1.19). Catalysed by L-serine dehydratase: sdaA1 (PputUW4_00833), sdaA3 (PputUW4_05041), sdaA2 (PputUW4_04282); threonine dehydratase: ilvA2 (PputUW4_05176), ilvA1 (PputUW4_02508), PputUW4_02706; L-serine/L-threonine ammonia-lyase: PputUW4_01924.

[Threonine biosynthesis, aspartate => homoserine => threonine (module M00018, complete in this genome)]
Step 1: L-Aspartate => 4-Phospho-L-aspartate. ATP + L-Aspartate <=> ADP + 4-Phospho-L-aspartate (R00480, EC 2.7.2.4). Catalysed by aspartate kinase: PputUW4_04164.
Step 2: 4-Phospho-L-aspartate => L-Aspartate 4-semialdehyde. L-Aspartate 4-semialdehyde + Orthophosphate + NADP+ <=> 4-Phospho-L-aspartate + NADPH + H+ (R02291, EC 1.2.1.11). Catalysed by aspartate-semialdehyde dehydrogenase: asd (PputUW4_03447).
Step 3: L-Aspartate 4-semialdehyde <=> L-Homoserine. L-Homoserine + NAD+ <=> L-Aspartate 4-semialdehyde + NADH + H+ (R01773, EC 1.1.1.3). Catalysed by homoserine dehydrogenase: PputUW4_04427, PputUW4_02644. Alternatively: L-Homoserine + NADP+ <=> L-Aspartate 4-semialdehyde + NADPH + H+ (R01775, EC 1.1.1.3). Catalysed by homoserine dehydrogenase: PputUW4_04427, PputUW4_02644.
Step 4: L-Homoserine => O-Phospho-L-homoserine. ATP + L-Homoserine <=> ADP + O-Phospho-L-homoserine (R01771, EC 2.7.1.39). Catalysed by phosphoserine / homoserine phosphotransferase: thrH (PputUW4_03664); homoserine kinase type II: thrB (PputUW4_00068).
Step 5: O-Phospho-L-homoserine => L-Threonine. O-Phospho-L-homoserine + H2O <=> L-Threonine + Orthophosphate (R01466, EC 4.2.3.1). Catalysed by threonine synthase: thrC (PputUW4_04426), PputUW4_02646.

[Serine biosynthesis, glycerate-3P => serine (module M00020, complete in this genome)]
Step 1: 3-Phospho-D-glycerate <=> 3-Phosphonooxypyruvate. 3-Phospho-D-glycerate + NAD+ <=> 3-Phosphonooxypyruvate + NADH + H+ (R01513, EC 1.1.1.95). Catalysed by D-3-phosphoglycerate dehydrogenase / 2-oxoglutarate reductase: serA2 (PputUW4_05182).
Step 2: 3-Phosphonooxypyruvate <=> O-Phospho-L-serine. O-Phospho-L-serine + 2-Oxoglutarate <=> 3-Phosphonooxypyruvate + L-Glutamate (R04173, EC 2.6.1.52). Catalysed by phosphoserine aminotransferase: serC (PputUW4_01359).
Step 3: O-Phospho-L-serine => L-Serine. O-Phospho-L-serine + H2O <=> L-Serine + Orthophosphate (R00582, EC 3.1.3.3). Catalysed by phosphoserine phosphatase: serB (PputUW4_00434); phosphoserine / homoserine phosphotransferase: thrH.

[Betaine biosynthesis, choline => betaine (module M00555, complete in this genome)]
Step 1: Choline => Betaine aldehyde. Choline + Acceptor <=> Betaine aldehyde + Reduced acceptor (R01025, EC 1.1.99.1). Catalysed by choline dehydrogenase: betA1 (PputUW4_01870), PputUW4_02213, betA2 (PputUW4_05048).
Step 2: Betaine aldehyde => Betaine. Betaine aldehyde + NAD+ + H2O <=> Betaine + NADH + 2 H+ (R02565, EC 1.2.1.8). Catalysed by betaine-aldehyde dehydrogenase: betB (PputUW4_05047), PputUW4_03042, PputUW4_03139, PputUW4_04354. Alternatively: Betaine aldehyde + NADP+ + H2O <=> Betaine + NADPH + 2 H+ (R02566, EC 1.2.1.8). Catalysed by betaine-aldehyde dehydrogenase: betB, PputUW4_03042, PputUW4_03139, PputUW4_04354.

[Glycine cleavage system (module M00621, complete in this genome)]
Step 1: Glycine + Lipoylprotein <=> [Protein]-S8-aminomethyldihydrolipoyllysine + CO2 (R03425, EC 1.4.4.2). Catalysed by glycine cleavage system P protein (glycine dehydrogenase): gcvP2 (PputUW4_05228), gcvP1 (PputUW4_04281).
Step 2: [Protein]-S8-aminomethyldihydrolipoyllysine + Tetrahydrofolate <=> Dihydrolipoylprotein + 5,10-Methylenetetrahydrofolate + Ammonia (R04125, EC 2.1.2.10). Catalysed by glycine cleavage system T protein (aminomethyltransferase): gcvT2 (PputUW4_05230), gcvT1 (PputUW4_04283).
Step 3: Dihydrolipoylprotein => Lipoylprotein. Dihydrolipoylprotein + NAD+ <=> Lipoylprotein + NADH + H+ (R03815, EC 1.8.1.4). Catalysed by dihydrolipoyl dehydrogenase: lpdA1 (PputUW4_02965), lpdA3 (PputUW4_05411), lpdA2 (PputUW4_03799).
Step 4: From the substrate of step 2: Glycine + Tetrahydrofolate => Ammonia + 5,10-Methylenetetrahydrofolate. Glycine + Tetrahydrofolate + NAD+ <=> 5,10-Methylenetetrahydrofolate + Ammonia + CO2 + NADH + H+ (R01221, EC 1.4.1.27). Catalysed by glycine cleavage system P protein (glycine dehydrogenase): gcvP2, gcvP1; dihydrolipoyl dehydrogenase: lpdA1, lpdA3, lpdA2; glycine cleavage system T protein (aminomethyltransferase): gcvT2, gcvT1; glycine cleavage system H protein: gcvH3 (PputUW4_05229), gcvH1 (PputUW4_01864), gcvH2 (PputUW4_04280).

[Cysteine biosynthesis, homocysteine + serine => cysteine (module M00338, complete in this genome)]
Step 1: L-Serine + L-Homocysteine => L-Cystathionine. L-Serine + L-Homocysteine <=> L-Cystathionine + H2O (R01290, EC 4.2.1.22). Catalysed by cystathionine beta-synthase: PputUW4_03161.
Step 2: L-Cystathionine <=> L-Cysteine. L-Cystathionine + H2O <=> L-Cysteine + Ammonia + 2-Oxobutanoate (R01001, EC 4.4.1.1). Catalysed by cystathionine gamma-lyase: PputUW4_03162.

[Further reactions]
* L-Aspartate 4-semialdehyde => L-2,4-Diaminobutanoate. L-Glutamate + L-Aspartate 4-semialdehyde <=> 2-Oxoglutarate + L-2,4-Diaminobutanoate (R06977, EC 2.6.1.76). Catalysed by diaminobutyrate-2-oxoglutarate transaminase: pvdH (PputUW4_01500).
* L-Threonine <=> Glycine. L-Threonine <=> Glycine + Acetaldehyde (R00751, EC 4.1.2.48). Catalysed by threonine aldolase: PputUW4_02275, PputUW4_04166, ltaE (PputUW4_05014).
* Aminoacetone => Methylglyoxal. Aminoacetone + H2O + Oxygen <=> Methylglyoxal + Ammonia + Hydrogen peroxide (R02529, EC 1.4.3.4). Catalysed by monoamine oxidase: PputUW4_05086.
* Glycine <=> L-Allothreonine. L-Allothreonine <=> Glycine + Acetaldehyde (R06171, EC 4.1.2.48). Catalysed by threonine aldolase: PputUW4_02275, PputUW4_04166, ltaE.
* L-Threonine => 2-Oxobutanoate. L-Threonine <=> 2-Oxobutanoate + Ammonia (R00996, EC 4.3.1.19). Catalysed by threonine dehydratase: ilvA2, ilvA1, PputUW4_02706; L-serine/L-threonine ammonia-lyase: PputUW4_01924.
* D-Serine <=> Pyruvate. D-Serine <=> Pyruvate + Ammonia (R00221, EC 4.3.1.18). Catalysed by D-serine dehydratase: PputUW4_02369.
* L-Serine => L-Cysteine. L-Serine + Hydrogen sulfide <=> L-Cysteine + H2O (R00891, EC 4.2.1.22). Catalysed by cystathionine beta-synthase: PputUW4_03161.
* L-Serine => Phosphatidylserine. CDP-diacylglycerol + L-Serine <=> CMP + Phosphatidylserine (R01800, EC 2.7.8.8). Catalysed by CDP-diacylglycerol---serine O-phosphatidyltransferase: PputUW4_02783; CDP-diacylglycerol---serine O-phosphatidyltransferase: pssA (PputUW4_04610).
* L-Serine => L-Tryptophan. L-Serine + Indoleglycerol phosphate <=> L-Tryptophan + D-Glyceraldehyde 3-phosphate + H2O (R02722, EC 4.2.1.20). Catalysed by tryptophan synthase alpha chain: trpA (PputUW4_00096); tryptophan synthase beta chain: trpB (PputUW4_00095).
* D-Glycerate <=> Hydroxypyruvate. D-Glycerate + NAD+ <=> Hydroxypyruvate + NADH + H+ (R01388, EC 1.1.1.29, 1.1.1.81). Catalysed by glycerate dehydrogenase: hprA (PputUW4_04545); glyoxylate/hydroxypyruvate/2-ketogluconate reductase: PputUW4_00843.
* D-Glycerate <=> Hydroxypyruvate. D-Glycerate + NADP+ <=> Hydroxypyruvate + NADPH + H+ (R01392, EC 1.1.1.79, 1.1.1.81). Catalysed by glyoxylate/hydroxypyruvate/2-ketogluconate reductase: PputUW4_00843.
* D-Glycerate => 2-Phospho-D-glycerate. D-Glycerate + ATP <=> 2-Phospho-D-glycerate + ADP (R08572, EC 2.7.1.165). Catalysed by glycerate 2-kinase: glxK (PputUW4_02428); glycerate 2-kinase: PputUW4_03822.
* 2-Phospho-D-glycerate <=> 3-Phospho-D-glycerate (R01518, EC 5.4.2.12). Catalysed by 2,3-bisphosphoglycerate-independent phosphoglycerate mutase: gpmI (PputUW4_00276).

[Modules complete in this genome]
* Serine biosynthesis, glycerate-3P => serine (M00020)
* Cysteine biosynthesis, homocysteine + serine => cysteine (M00338)
* Threonine biosynthesis, aspartate => homoserine => threonine (M00018)
* Betaine biosynthesis, choline => betaine (M00555)
* Glycine cleavage system (M00621)
* Betaine degradation, bacteria, betaine => pyruvate (M00975)
